AGORA2 Enterococcus saccharolyticus ATCC 43076: Ubiquinone and other terpenoid-quinone biosynthesis
Organism: Enterococcus saccharolyticus ATCC 43076
16 reactions and 9 genes.

1. S-adenosylmethione:2-demthylmenaquinole methyltransferase (menaquinone 8), EC 2.1.1.163
   2-Demethylmenaquinol 8 + S-Adenosyl-L-methionine -> S-Adenosyl-L-homocysteine + proton + Menaquinol 8  (cytosol)

2. 2-heptaprenyl-1,4-naphthoquinone methyltransferase (EC 2.1.1.163), EC 2.1.1.-
   S-Adenosyl-L-methionine + Demethylphylloquinone <-> S-Adenosyl-L-homocysteine + proton + phylloquinone  (cytosol)
   Genes: I572_RS10920

3. isochorismate synthase, EC 5.4.99.6
   chorismate <-> Isochorismate  (cytosol)
   Genes: 1139996.4.1676.peg

4. 2-succinyl-5-enolpyruvyl-6-hydroxy-3-cyclohexene-1-carboxylic-acid synthase, EC 2.2.1.9
   2-Oxoglutarate + proton + Isochorismate -> 2-Succinyl-5-enolpyruvyl-6-hydroxy-3-cyclohexene-1-carboxylate + Carbon dioxide  (cytosol)
   Genes: 1139996.4.1677.peg

5. 2-succinyl-6-hydroxy-2,4-cyclohexadiene-1-carboxylate synthase, EC 4.2.99.20
   2-Succinyl-5-enolpyruvyl-6-hydroxy-3-cyclohexene-1-carboxylate -> 2-Succinyl-6-hydroxy-2,4-cyclohexadiene-1-carboxylate + Pyruvate  (cytosol)
   Genes: 1139996.4.1678.peg

6. O-succinylbenzoate-CoA synthase, EC 4.2.1.-
   2-Succinyl-6-hydroxy-2,4-cyclohexadiene-1-carboxylate -> Water + o-Succinylbenzoate  (cytosol)
   Genes: 1139996.4.1679.peg

7. o-succinylbenzoate-CoA ligase, EC 6.2.1.26
   ATP + Coenzyme A + o-Succinylbenzoate -> AMP + Diphosphate + O-Succinylbenzoyl-CoA  (cytosol)
   Genes: 1139996.4.1675.peg

8. 1,4-dihydroxy-2-naphthoyl-CoA synthase
   proton + O-Succinylbenzoyl-CoA -> 1,4-Dihydroxy-2-naphthoyl-CoA + Water  (cytosol)
   Genes: I572_RS08375

9. naphthoate synthase, EC 4.1.3.36
   O-Succinylbenzoyl-CoA -> Coenzyme A + 1,4-Dihydroxy-2-naphthoate  (cytosol)
   Genes: 1139996.4.1674.peg

10. 1,4-dihydroxy-2-naphthoate octaprenyltransferase
   1,4-Dihydroxy-2-naphthoate + all-trans-Octaprenyl diphosphate -> 2-Demethylmenaquinone 8 + Carbon dioxide + proton + Diphosphate  (cytosol)
   Genes: 1139996.4.221.peg

11. S-adenosylmethione:2-demthylmenaquinone methyltransferase (menaquinone 8)
   2-Demethylmenaquinone 8 + S-Adenosyl-L-methionine -> S-Adenosyl-L-homocysteine + proton + Menaquinone 8  (cytosol)
   Genes: I572_RS10920

12. 2-octaprenyl-6-methoxyphenol hydroxylase (anaerobic), EC 1.14.13.-
   2-Octaprenyl-6-methoxyphenol + 2 ATP + 3 Water + Nicotinamide adenine dinucleotide -> 2-Octaprenyl-6-methoxy-1,4-benzoquinol + 2 ADP + 3 proton + Nicotinamide adenine dinucleotide - reduced + 2 hydrogenphosphate  (cytosol)

13. 2-Octaprenyl-6-methoxy-benzoquinol methylase, EC 2.1.1.201
   2-Octaprenyl-6-methoxy-1,4-benzoquinol + S-Adenosyl-L-methionine -> 2-Octaprenyl-3-methyl-6-methoxy- 1,4-benzoquinol + S-Adenosyl-L-homocysteine + proton  (cytosol)

14. 2-Octaprenyl-3-methyl-6-methoxy-1,4-benzoquinol hydroxylase (anaerobic), EC 1.14.13.-
   2-Octaprenyl-3-methyl-6-methoxy- 1,4-benzoquinol + 2 ATP + 3 Water + Nicotinamide adenine dinucleotide -> 2-Octaprenyl-3-methyl-5-hydroxy-6-methoxy-1,4-benzoquinol + 2 ADP + 3 proton + Nicotinamide adenine dinucleotide - reduced + 2 hydrogenphosphate  (cytosol)

15. 3-Dimethylubiquinonol 3-methyltransferase, EC 2.1.1.64
   2-Octaprenyl-3-methyl-5-hydroxy-6-methoxy-1,4-benzoquinol + S-Adenosyl-L-methionine -> S-Adenosyl-L-homocysteine + proton + Ubiquinol-8  (cytosol)

16. 2-Octaprenylphenol hydroxylase (anaerobic)
   2-Octaprenylphenol + 2 ATP + 3 Water + Nicotinamide adenine dinucleotide -> 2-Octaprenyl-6-hydroxyphenol + 2 ADP + 3 proton + Nicotinamide adenine dinucleotide - reduced + 2 hydrogenphosphate  (cytosol)